Model Exported from COBRA Toolbox (emilpaulitz/PCM): MetaCyc:D-galactose degradation I (Leloir pathway)
Organism: an organism or community that the file does not name
5 reactions and 7 genes.

1. Phosphoglucomutase, EC 5.4.2.2
   beta-D-glucose 6-phosphate ⇌ Glucose 1-phosphate  (chloroplast)
   Genes: lcl_NC_050096.1_prot_NP_001105405.1_7186 or lcl_NC_050098.1_prot_XP_008675355.1_5382 or lcl_NC_050100.1_prot_NP_001105703.1_913 or lcl_NC_050101.1_prot_XP_020395615.1_1768 or lcl_NC_050101.1_prot_XP_035816183.1_1742

2. alpha-D-glucose 1,6-phosphomutase, EC 5.4.2.2
   2 H+, proton + Glucose 1-phosphate ⇌ D-Glucose 6-phosphate  (chloroplast)
   Genes: lcl_NC_050098.1_prot_XP_008675355.1_5382

3. UDP-glucose:alpha-D-galactose-1-phosphate uridylyltransferase, EC 2.7.7.12
   UDP-Glucose + alpha-D-Galactose 1-phosphate ⇌ UDP-alpha-D-galactose + 2 H+, proton + Glucose 1-phosphate  (chloroplast)
   Note: Evidence and GPR from Uniprot or BRENDA

4. UDPG epimerase, EC 5.1.3.2
   UDP-Glucose ⇌ UDP-alpha-D-galactose  (chloroplast)

5. ATP:alpha-D-galactose 1-phosphotransferase, EC 2.7.1.6
   Adenosine 5-triphosphate + H+, proton + alpha-D-Galactose ⇌ Adenosine 5-diphosphate + alpha-D-Galactose 1-phosphate  (chloroplast)
   Genes: Potri.008G102800 or Potri.010G148100
   Note: Evidence and GPR from Uniprot or BRENDA